AGORA2 Enterococcus faecalis DS16: Plant polysaccharide degradation
Organism: Enterococcus faecalis DS16
3 reactions.

- 2 H2O + Kestose (2 fru, 1 glc inulin-type fructo-oligosaccharide) => 2 D-Fructose + D-glucose in the extracellular space. Beta-2-1 fructan degradation, extracellular (EC 3.2.1.65), no gene assigned.
- 4 H2O + Kestopentaose (4 fru, 1 glc inulin-type fructo-oligosaccharide) => 4 D-Fructose + D-glucose in the extracellular space. Beta-2-1 fructan degradation, extracellular (EC 3.2.1.65), no gene assigned.
- 3 H2O + Kestotetraose (3 fru, 1 glc inulin-type fructo-oligosaccharide) => 3 D-Fructose + D-glucose in the extracellular space. Beta-2-1 fructan degradation, extracellular (EC 3.2.1.65), no gene assigned.